# DNA replication - Methanococcus maripaludis C5
KEGG pathway mmq03030
Organism: Methanococcus maripaludis C5 (Prokaryotes > Archaea > Methanobacteriota > Methanococcus)
Projected from a reference pathway through KEGG orthologs, so not all of it need apply to this organism.
Class: Genetic Information Processing > Replication and repair

A complex network of interacting proteins and enzymes is required for DNA replication. Generally, DNA replication follows a multistep enzymatic pathway. At the DNA replication fork, a DNA helicase (DnaB or MCM complex) precedes the DNA synthetic machinery and unwinds the duplex parental DNA in cooperation with the SSB or RPA. On the leading strand, replication occurs continuously in a 5 to 3 direction, whereas on the lagging strand, DNA replication occurs discontinuously by synthesis and joining of short Okazaki fragments. In prokaryotes, the leading strand replication apparatus consists of a DNA polymerase (pol III core), a sliding clamp (beta), and a clamp loader (gamma delta complex). The DNA primase (DnaG) is needed to form RNA primers. Normally, during replication of the lagging-strand DNA template, an RNA primer is removed either by an RNase H or by the 5 to 3 exonuclease activity of DNA pol I, and the DNA ligase joins the Okazaki fragments. In eukaryotes, three DNA polymerases (alpha, delta, and epsilon) have been identified. DNA primase forms a permanent complex with DNA polymerase alpha. PCNA and RFC function as a clamp and a clamp loader. FEN 1 and RNase H1 remove the RNA from the Okazaki fragments and DNA ligase I joins the DNA.

Genes:
  MmarC5_0699: Exonuclease, RNase T and DNA polymerase III [K02342; EC 2.7.7.7]
  MmarC5_1161: Exonuclease, RNase T and DNA polymerase III [K02342; EC 2.7.7.7]
  MmarC5_0307: TOPRIM domain protein [K02316; EC 2.7.7.101]
  MmarC5_0204: RNase HII [K03470; EC 3.1.26.4]
  MmarC5_1258: replicative DNA polymerase I [K02319; EC 2.7.7.7]
  MmarC5_1676: DNA polymerase II small subunit [K02323; EC 2.7.7.7]
  MmarC5_1656: DNA polymerase II large subunit [K02322; EC 2.7.7.7]
  MmarC5_0570: replicative DNA helicase Mcm [K10726; EC 5.6.2.3]
  MmarC5_0643: MCM family protein [K10726; EC 5.6.2.3]
  MmarC5_1119: replicative DNA helicase Mcm [K10726; EC 5.6.2.3]
  MmarC5_1650: replicative DNA helicase Mcm [K10726; EC 5.6.2.3]
  MmarC5_1606: DNA primase small subunit [K02683; EC 2.7.7.102]
  MmarC5_1675: DNA primase large subunit [K18882]
  MmarC5_0561: nucleic acid binding, OB-fold, tRNA/helicase-type [K07466]
  MmarC5_1695: monomeric archaeal DNA polymerase sliding clamp [K04802]
  MmarC5_1210: replication factor [K04801]
